Path2Models BMID000000141128: Biosynthesis of ansamycins
Organism: Pantoea sp. (strain At-9b)
1 reaction and 5 genes.
The model assigns no subsystems; reactions are grouped by the KEGG pathway of their KEGG reaction, so a group may be only a fragment of its pathway. Arrows are two-way because the pipeline did not curate directions.

1. sedoheptulose-7-phosphate:D-glyceraldehyde-3-phosphate glycolaldehydetransferase (MNXR60191_i), EC 2.2.1.-, 2.2.1.1
   sedoheptulose 7-phosphate(2-) + 1-deoxy-1-imino-D-erythrose 4-phosphate <-> 3-amino-3-deoxy-D-fructose 6-phosphate + D-ribose 5-phosphate  (intracellular)
   Genes: Pat9b_1547 or Pat9b_1548 or Pat9b_2856 or Pat9b_3204 or Pat9b_3229
   KEGG R06590

Genes: Pat9b_1547, Pat9b_1548, Pat9b_2856, Pat9b_3204, Pat9b_3229